Glutamate metabolism in an organism or community that the file does not name
Subsystem of bg11-EX_photon_e:127.48-EX_fe2_e:6.61eminus05-EX_fe3_e:6.02eminus05-deletion_IsiA_28h_mv_30Context_Model (extrevaro/e-merlin), a genome-scale metabolic model of an organism or community that the file does not name. It holds 3 reactions and 4 genes.
The model file names no subsystems; reactions are grouped by the subsystem or pathway that their identifiers have in BiGG, VMH, KEGG or MetaCyc, so a group may be only a fragment of its pathway.

- H+ + L-Glutamate → CO2 + 4-Aminobutanoate in the cytosol. Glutamate Decarboxylase (EC 4.1.1.15), encoded by SGL_RS04385.
- H2O + NADP+ + L-Glutamate ⇌ H+ + NADPH + 2-Oxoglutarate + Ammonium in the cytosol. Glutamate dehydrogenase (NADP) (EC 1.4.1.13, 1.4.1.3, 1.4.1.4), encoded by SGL_RS16330.
- ATP C10H12N5O13P3 + L-Glutamate + Ammonium → ADP C10H12N5O10P2 + H+ + Phosphate + L-Glutamine in the cytosol. Glutamine synthetase (EC 6.3.1.2), encoded by SGL_RS04340 or SGL_RS11925.